One subsystem of 32040.0 (lanl/friendlyNets), a genome-scale metabolic model of Paracidovorax konjaci: 14 reactions and 15 genes.
The model file names no subsystems; reactions are grouped by the subsystem or pathway that their identifiers have in BiGG, VMH, KEGG or MetaCyc, so a group may be only a fragment of its pathway.

- D-Ribose + ATP -> ADP + H+ + ribose-5-phosphate in the cytosol. ATP:D-ribose 5-phosphotransferase (EC 2.7.1.15), encoded by SFD82379.1.
- ribose-5-phosphate <-> D-Ribulose5-phosphate in the cytosol. D-ribose-5-phosphate aldose-ketose-isomerase (EC 5.3.1.6), encoded by SFE29059.1.
- D-Ribulose5-phosphate <-> D-Xylulose5-phosphate in the cytosol. D-Ribulose-5-phosphate 3-epimerase (EC 5.1.3.1), encoded by SFD77587.1.
- Glyceraldehyde3-phosphate + Sedoheptulose7-phosphate <-> ribose-5-phosphate + D-Xylulose5-phosphate in the cytosol. Sedoheptulose-7-phosphate:D-glyceraldehyde-3-phosphate glycolaldehyde transferase (EC 2.2.1.1), encoded by SFD89166.1 or SFD96645.1 or SFD96652.1.
- ATP + ribose-5-phosphate <-> AMP + H+ + PRPP in the cytosol. ATP:D-ribose-5-phosphate diphosphotransferase (EC 2.7.6.1), encoded by SFE29968.1.
- ATP + Glycerate -> ADP + H+ + 2-Phospho-D-glycerate in the cytosol. ATP:(R)-glycerate 2-phosphotransferase (EC 2.7.1.-, 2.7.1.165, 2.7.1.31), encoded by SFD34415.1.
- deoxyribose-5-phosphate + ADP + H+ <-> Thyminose + ATP in the cytosol. Deoxyribokinase (EC 2.7.1.15), encoded by SFD82379.1.
- Gluconolactone + H2O -> H+ + GLCN in the cytosol. D-Glucono-1,5-lactone lactonohydrolase (EC 3.1.1.17), encoded by SFE26433.1 or SFE26563.1 or SFD71166.1.
- ATP + GLCN -> ADP + H+ + 6-Phospho-D-gluconate in the cytosol. ATP:D-Gluconate 6-phosphotransferase (EC 2.7.1.12), encoded by SFD92903.1.
- 6-Phospho-D-gluconate -> H2O + 2-Keto-3-deoxy-6-phosphogluconate in the cytosol. 6-Phospho-D-gluconate hydro-lyase(2-dehydro-3-deoxy-6-phospho-D-gluconate-forming) (EC 4.2.1.12), encoded by SFD92963.1.
- 2-Keto-3-deoxy-6-phosphogluconate <-> Pyruvate + Glyceraldehyde3-phosphate in the cytosol. 2-dehydro-3-deoxy-D-gluconate-6-phosphate D-glyceraldehyde-3-phosphate-lyase (EC 4.1.2.-, 4.1.2.14), encoded by SFD92975.1.
- Sedoheptulose7-phosphate + Glyceraldehyde3-phosphate <-> D-fructose-6-phosphate + D-Erythrose4-phosphate in the cytosol. sedoheptulose-7-phosphate:D-glyceraldehyde-3-phosphate glyceronetransferase (EC 2.2.1.2), encoded by SFD31875.1.
- Glyceraldehyde3-phosphate + Sedoheptulose7-phosphate -> 6-O-phosphonato-beta-D-fructofuranose + D-Erythrose4-phosphate in the cytosol. TRANSALDOL-RXN (EC 2.2.1.2), no gene assigned.
- 6-Phospho-D-gluconate -> 2-Dehydro-3-deoxy-D-galactonate 6-phosphate + H2O in the cytosol. 6-Phospho-D-gluconate hydro-lyase(2-dehydro-3-deoxy-6-phospho-D-gluconate-forming) (EC 4.2.1.12), encoded by SFD92963.1.

Genes: SFD92975.1, SFE29059.1, SFD82379.1, SFD92963.1, SFD77587.1, SFD34415.1, SFD31875.1, SFE29968.1, SFD89166.1, SFD96645.1, SFD96652.1, SFD92903.1, SFE26433.1, SFE26563.1, SFD71166.1

Subsystem: Pentose phosphate pathway